One subsystem of Path2Models BMID000000142308, a genome-scale metabolic model of Streptococcus pneumoniae serotype 14 (strain INV200): 5 reactions and 9 genes.
The model assigns no subsystems; reactions are grouped by the KEGG pathway of their KEGG reaction, so a group may be only a fragment of its pathway. Arrows are two-way because the pipeline did not curate directions.

reaction | equation | compartment | EC | gene rule | PMID
Acetyl-CoA:carbon-dioxide ligase (ADP-forming) | H(+) + malonyl-CoA(5-) + ADP + phosphate ⇌ acetyl-CoA(4-) + ATP + bicarbonate | intracellular | 6.4.1.2 | SPNINV200_03840 or SPNINV200_03860 or SPNINV200_03870 or SPNINV200_03880 | -
ATP:propanoate phosphotransferase | ATP + propionate ⇌ propanoyl phosphate + ADP | intracellular | 2.7.2.1, 2.7.2.15 | SPNINV200_18570 | -
propanoyl-CoA:phosphate propanoyltransferase | CoA + propanoyl phosphate ⇌ propionyl-CoA(4-) + phosphate | intracellular | 2.3.1.8, 2.3.1.n10 | SPNINV200_11050 | -
propanoyl-CoA:formate C-propanoyltransferase | formate + propionyl-CoA(4-) ⇌ CoA + 2-oxobutanoate | intracellular | 2.3.1.54 | SPNINV200_02340 or SPNINV200_04200 | -
2-Hydroxybutyrate:NAD+ oxidoreductase | H(+) + NADH(2-) + 2-oxobutanoate ⇌ 2-hydroxybutyrate + NAD(+) | intracellular | 1.1.1.27 | SPNINV200_10140 | -

Subsystem: Propanoate metabolism